One subsystem of 1111729.3 (emmamglass/ProbioticsAndWomensHealth), a genome-scale metabolic model of Corynebacterium sputi DSM 45148: 11 reactions and 14 genes.
The model file names no subsystems; reactions are grouped by the subsystem or pathway that their identifiers have in BiGG, VMH, KEGG or MetaCyc, so a group may be only a fragment of its pathway.
Identifiers like clw:CLAC_06115 are KEGG genes, often of other species, which seem to stand in for this genome's matching genes.

- D-Ribulose5-phosphate → Formate + H+ + 3-4-dihydroxy-2-butanone4-phosphate in the cytosol. 3,4-Dihydroxy-2-butanone 4-phosphate synthase (EC 4.1.99.12), encoded by clw:CLAC_06115.
- 4--1-D-Ribitylamino-5-aminouracil + 3-4-dihydroxy-2-butanone4-phosphate → 6-7-Dimethyl-8--1-D-ribityllumazine + 2 H2O + Phosphate + H+ in the cytosol. 5-amino-6-(D-ribitylamino)uracil butanedionetransferase (EC 2.5.1.78), encoded by cxe:FOB82_12015.
- H+ + 2 6-7-Dimethyl-8--1-D-ribityllumazine → Riboflavin + 4--1-D-Ribitylamino-5-aminouracil in the cytosol. 6,7-Dimethyl-8-(1-D-ribityl)lumazine:6,7-dimethyl-8-(1-D-ribityl) (EC 2.5.1.9), encoded by cxe:FOB82_12005.
- Riboflavin + ATP ⇌ FMN + ADP in the cytosol. ATP:riboflavin 5'-phosphotransferase (EC 2.7.1.26), encoded by sbr:SY1_23010 or cxe:FOB82_11130.
- ATP + FMN → FAD + PPi in the cytosol. ATP:FMN adenylyltransferase (EC 2.7.7.2), encoded by sbr:SY1_23010 or cxe:FOB82_11130.
- CTP + Riboflavin ⇌ FMN + CDP in the cytosol. CTP:riboflavin 5'-phosphotransferase (EC 2.7.1.161), encoded by ccai:NAS2_0385.
- H2O + FMN → Phosphate + H+ + Riboflavin in the cytosol. Fmn Hydrolase (EC 3.1.3.-, 3.1.3.102, 3.1.3.2), encoded by tbc:A0O31_01534 or erm:EYR00_04730 or str:Sterm_0393.
- 3 H2O + GTP → 2,5-Diamino-6-(5'-phosphoribosylamino)-4-pyrimidineone + PPi + Formate + 3 H+ in the cytosol. GTP 7,8-8,9-dihydrolase (diphosphate-forming) (EC 3.5.4.25), encoded by clw:CLAC_06115.
- H2O + H+ + 2,5-Diamino-6-(5'-phosphoribosylamino)-4-pyrimidineone → 5-Amino-6--5-phosphoribosylaminouracil + NH3 in the cytosol. 2,5-Diamino-6-hydroxy-4-(5-phosphoribosylamino)-pyrimidine 2-aminohydrolase (EC 3.5.4.26), encoded by cxe:FOB82_12000 or exm:U719_14825 or mphl:MPHLCCUG_02923 or mmw:Mmwyl1_4050.
- 5-Amino-6--5-phosphoribitylaminouracil + NADP ⇌ NADPH + H+ + 5-Amino-6--5-phosphoribosylaminouracil in the cytosol. 5-Amino-6-(5-Phosphoribitylamino)Uracil:Nadp+ 1'-Oxidoreductase (EC 1.1.1.193), encoded by cxe:FOB82_12000 or exm:U719_14825 or mphl:MPHLCCUG_02923 or mmw:Mmwyl1_4050.
- H2O + 5-Amino-6--5-phosphoribitylaminouracil → Phosphate + 4--1-D-Ribitylamino-5-aminouracil in the cytosol. 5-amino-6-(5-phosphoribitylamino)uracil phosphatase (EC 3.1.3.-, 3.1.3.104), encoded by tdf:H9L22_12865 or erm:EYR00_04730 or str:Sterm_0393.

Subsystem: Riboflavin metabolism